One subsystem of Ruminococcus_bromii (ChildrenGutMicrobialGEMs), a genome-scale metabolic model of Ruminococcus bromii: 10 reactions.

1. L-Histidinol-phosphate phosphohydrolase, EC 3.1.3.15
   H2O + L-histidinol-phosphate -> H+ + Phosphate + L-Histidinol  (cyrosol)

2. L-Histidinol:NAD+ oxidoreductase, EC 1.1.1.23
   L-Histidinol + NAD <-> H+ + NADH + L-Histidinal  (cyrosol)

3. L-Histidinal:NAD+ oxidoreductase, EC 1.1.1.23
   H2O + NAD + L-Histidinal -> 2 H+ + NADH + L-Histidine  (cyrosol)

4. 5-Amino-2-oxopentanoate:2-oxoglutarate aminotransferase, EC 2.6.1.9
   L-histidinol-phosphate + 2-Oxoglutarate <-> L-Glutamate + imidazole acetol-phosphate  (cyrosol)

5. 1-(5-Phospho-D-ribosyl)-ATP:pyrophosphate phosphoribosyl-transferase, EC 2.4.2.17
   ATP + PRPP -> PPi + Phosphoribosyl-ATP  (cyrosol)

6. Phosphoribosyl-ATP pyrophosphohydrolase, EC 3.6.1.31
   H2O + Phosphoribosyl-ATP -> PPi + Phosphoribosyl-AMP  (cyrosol)

7. 1-(5-phospho-D-ribosyl)-AMP 1,6-hydrolase, EC 3.5.4.19
   H2O + Phosphoribosyl-AMP <-> phosphoribosylformiminoaicar-phosphate  (cyrosol)

8. N-(5'-Phospho-D-ribosylformimino)-5-amino-1-, EC 5.3.1.16
   phosphoribosylformiminoaicar-phosphate <-> phosphoribulosylformimino-AICAR-phosphate  (cyrosol)

9. Imidazole-glycerol-3-phosphate synthase, EC 2.4.2.-
   L-Glutamine + phosphoribulosylformimino-AICAR-phosphate -> H+ + L-Glutamate + AICAR + D-erythro-imidazol-glycerol-phosphate  (cyrosol)

10. D-erythro-1-(Imidazol-4-yl)glycerol 3-phosphate hydro-lyase, EC 4.2.1.19
   D-erythro-imidazol-glycerol-phosphate -> H2O + imidazole acetol-phosphate  (cyrosol)

Subsystem: Histidine metabolism